One subsystem of 376_genome (pavan-kumar-s/community_modelling), a genome-scale metabolic model of an organism or community that the file does not name: 15 reactions and 3 genes.

1. Adenosine:phosphate alpha-D-ribosyltransferase, EC 2.4.2.1
   Phosphate + Adenosine <=> Adenine + Ribose 1-phosphate  (cytosol)
   Genes: NODE_9_164761_164033
   KEGG R01561; MetaNetX MNXR103343

2. AMP:diphosphate phospho-D-ribosyltransferase, EC 2.4.2.7
   PRPP + Adenine => H+ + AMP + PPi  (cytosol)
   Genes: NODE_1_614829_614302
   KEGG R00190; MetaNetX MNXR95482

3. Deoxyadenosine:orthophosphate ribosyltransferase, EC 2.4.2.1
   Phosphate + Deoxyadenosine <=> Adenine + deoxyribose-1-phosphate  (cytosol)
   Genes: NODE_9_164761_164033
   KEGG R02557; MetaNetX MNXR103344

4. Deoxyguanosine:orthophosphate ribosyltransferase, EC 2.4.2.1
   Phosphate + Deoxyguanosine <=> Guanine + deoxyribose-1-phosphate  (cytosol)
   Genes: NODE_9_164761_164033
   KEGG R01969; MetaNetX MNXR103346

5. GMP:diphosphate 5-phospho-alpha-D-ribosyltransferase, EC 2.4.2.7
   PRPP + Guanine => H+ + PPi + GMP  (cytosol)
   Genes: NODE_1_614829_614302 or NODE_4_506931_507494
   KEGG R01229; MetaNetX MNXR100409

6. guanosine:phosphate alpha-D-ribosyltransferase, EC 2.4.2.1
   Phosphate + Guanosine <=> Ribose 1-phosphate + Guanine  (cytosol)
   Genes: NODE_9_164761_164033
   KEGG R02147; MetaNetX MNXR103345

7. inosine:phosphate alpha-D-ribosyltransferase, EC 2.4.2.1
   Phosphate + Inosine <=> Ribose 1-phosphate + HYXN  (cytosol)
   Genes: NODE_9_164761_164033
   KEGG R01863; MetaNetX MNXR103347

8. Deoxyinosine:orthophosphate ribosyltransferase, EC 2.4.2.1
   Phosphate + Deoxyinosine <=> HYXN + deoxyribose-1-phosphate  (cytosol)
   Genes: NODE_9_164761_164033
   KEGG R02748; MetaNetX MNXR103348

9. deoxyuridine:orthophosphate 2-deoxy-D-ribosyltransferase, EC 2.4.2.1
   Phosphate + Deoxyuridine <=> Uracil + deoxyribose-1-phosphate  (cytosol)
   Genes: NODE_9_164761_164033
   KEGG R02484; MetaNetX MNXR97818

10. purine-nucleoside:phosphate ribosyltransferase, EC 2.4.2.1
   Phosphate + Nebularine <=> Ribose 1-phosphate + Purine  (cytosol)
   Genes: NODE_9_164761_164033
   KEGG R08368; MetaNetX MNXR103350

11. N-Ribosylnicotinamide:orthophosphate ribosyltransferase, EC 2.4.2.1
   Phosphate + N-Ribosylnicotinamide => H+ + Ribose 1-phosphate + Nicotinamide  (cytosol)
   Genes: NODE_9_164761_164033
   KEGG R02294; MetaNetX MNXR103048

12. Nicotinate D-ribonucleoside:orthophosphate ribosyltransferase, EC 2.4.2.1
   Phosphate + Nicotinate D-ribonucleoside => H+ + Ribose 1-phosphate + Niacin  (cytosol)
   Genes: NODE_9_164761_164033
   KEGG R02295; MetaNetX MNXR102011

13. Xanthosine:orthophosphate ribosyltransferase, EC 2.4.2.1
   Phosphate + Xanthosine => Ribose 1-phosphate + XAN  (cytosol)
   Genes: NODE_9_164761_164033
   KEGG R02297; MetaNetX MNXR103349

14. 1-(5'-Phosphoribosyl)-5-amino-4-imidazolecarboxamide:pyrophosphate phosphoribosyltransferase, EC 2.4.2.7
   PRPP + 5-Amino-4-imidazolecarboxyamide => H+ + PPi + AICAR  (cytosol)
   Genes: NODE_1_614829_614302
   KEGG R04378; MetaNetX MNXR95483

15. adenine phosphoribosyltransferase, EC 2.4.2.7
   H+ + PPi + AICAR <=> PRPP + C04051  (cytosol)
   Genes: NODE_1_614829_614302
   KEGG R04378; MetaNetX MNXR95483

Genes: NODE_1_614829_614302, NODE_4_506931_507494, NODE_9_164761_164033

Subsystem: adenine and adenosine salvage I